Squalene and cholesterol synthesis in Staphylococcus aureus M1078
Subsystem of AGORA2 Staphylococcus aureus M1078, a genome-scale metabolic model of Staphylococcus aureus M1078, version 2.01. It holds 5 reactions and 5 genes.

- CoA + H+ + Hydroxymethylglutaryl-CoA <-> Acetoacetyl-CoA + Acetyl-CoA + H2O in the cytosol. Hydroxymethylglutaryl CoA synthase (EC 2.3.3.10), encoded by I892_RS14025. MetaNetX MNXR100660.
- ATP + (R)-mevalonate -> (R)-5-phosphonatomevalonate(3-) + ADP + H+ in the cytosol. Mevalonate Kinase (ATP) Cytosol, encoded by I892_RS04400. MetaNetX MNXR3507.
- (R)-5-phosphonatomevalonate(3-) + ATP -> (R)-5-Diphosphomevalonate + ADP in the cytosol. Phosphomevalonate Kinase, Cytosol, encoded by I892_RS04410. MetaNetX MNXR69766.
- (R)-5-Diphosphomevalonate + ATP -> ADP + CO2 + Isopentenyl diphosphate + phosphate in the cytosol. Diphosphomevalonate Decarboxylase, Cytosol, encoded by I892_RS04405. MetaNetX MNXR68753.
- Isopentenyl diphosphate <-> Dimethylallyl diphosphate in the cytosol. Isopentenyl-Diphosphate D-Isomerase (EC 5.3.3.2), encoded by I892_RS13040. Rhea 23287; KEGG R01123; MetaNetX MNXR100796.